# O-Antigen nucleotide sugar biosynthesis - Streptococcus agalactiae 09mas018883
KEGG pathway sagm00541
Organism: Streptococcus agalactiae 09mas018883 (Prokaryotes > Bacteria > Bacilli > Streptococcus)
Genes are placed on KEGG's reference pathway by orthology. The organism may not use every step.
Class: Metabolism > Glycan biosynthesis and metabolism

[dTDP-L-Rha biosynthesis, Glc-1P => dTDP-L-Rha (module M00793, complete in this genome)]
1. D-Glucose 1-phosphate => dTDP-glucose. dTTP + D-Glucose 1-phosphate <=> Diphosphate + dTDP-glucose (R02328, EC 2.7.7.24). Catalysed by glucose-1-phosphate thymidylyltransferase: BSA_12790.
2. dTDP-glucose => dTDP-4-oxo-6-deoxy-D-glucose. dTDP-glucose <=> dTDP-4-oxo-6-deoxy-D-glucose + H2O (R06513, EC 4.2.1.46). Catalysed by dTDP-glucose 4,6-dehydratase: BSA_12770.
3. dTDP-4-oxo-6-deoxy-D-glucose <=> dTDP-4-dehydro-beta-L-rhamnose (R06514, EC 5.1.3.13). Catalysed by dTDP-4-dehydrorhamnose 3,5-epimerase: BSA_12780.
4. dTDP-4-dehydro-beta-L-rhamnose => dTDP-L-rhamnose. dTDP-L-rhamnose + NADP+ <=> dTDP-4-dehydro-beta-L-rhamnose + NADPH + H+ (R02777, EC 1.1.1.133). Catalysed by dTDP-4-dehydrorhamnose reductase: BSA_15060.

[CMP-Neu5Ac biosynthesis, bacteria, UDP-GlcNAc => CMP-Neu5Ac (module M00922, complete in this genome)]
1. UDP-N-acetyl-alpha-D-glucosamine => N-Acetyl-D-mannosamine. UDP-N-acetyl-alpha-D-glucosamine + H2O <=> N-Acetyl-D-mannosamine + UDP (R00414, EC 3.2.1.183). Catalysed by UDP-N-acetylglucosamine 2-epimerase (hydrolysing): BSA_12380.
2. N-Acetyl-D-mannosamine => N-Acetylneuraminate. N-Acetylneuraminate + Orthophosphate <=> N-Acetyl-D-mannosamine + Phosphoenolpyruvate + H2O (R01804, EC 2.5.1.56). Catalysed by N-acetylneuraminate synthase: BSA_12390.
3. N-Acetylneuraminate <=> CMP-N-acetylneuraminate. CTP + N-Acetylneuraminate <=> Diphosphate + CMP-N-acetylneuraminate (R01117, EC 2.7.7.43). Catalysed by N-acylneuraminate cytidylyltransferase: BSA_12360.

[Further reactions]
N-Acetyl-D-mannosamine 6-phosphate <=> N-Acetylneuraminate 9-phosphate. N-Acetylneuraminate 9-phosphate + Orthophosphate <=> N-Acetyl-D-mannosamine 6-phosphate + Phosphoenolpyruvate + H2O (R04435, EC 2.5.1.56). Catalysed by N-acetylneuraminate synthase: BSA_12390.
N-Glycoloyl-neuraminate <=> CMP-N-glycoloylneuraminate. CTP + N-Glycoloyl-neuraminate <=> Diphosphate + CMP-N-glycoloylneuraminate (R04215, EC 2.7.7.43). Catalysed by N-acylneuraminate cytidylyltransferase: BSA_12360.
D-Glucose 1-phosphate <=> UDP-glucose. UTP + D-Glucose 1-phosphate <=> Diphosphate + UDP-glucose (R00289, EC 2.7.7.9). Catalysed by UTP--glucose-1-phosphate uridylyltransferase: BSA_4860.
N-Acetyl-alpha-D-glucosamine 1-phosphate => UDP-N-acetyl-alpha-D-glucosamine. UTP + N-Acetyl-alpha-D-glucosamine 1-phosphate <=> Diphosphate + UDP-N-acetyl-alpha-D-glucosamine (R00416, EC 2.7.7.23). Catalysed by bifunctional UDP-N-acetylglucosamine pyrophosphorylase / glucosamine-1-phosphate N-acetyltransferase: BSA_16090.

[Other genes on the map]
BSA_19400: UDP-glucose 4-epimerase [K01784; EC 5.1.3.2]
BSA_17460: Mannose-6-phosphate isomerase [K01809; EC 5.3.1.8]

[Modules complete in this genome]
dTDP-L-Rha biosynthesis, Glc-1P => dTDP-L-Rha (M00793)
CMP-Neu5Ac biosynthesis, bacteria, UDP-GlcNAc => CMP-Neu5Ac (M00922)
